One subsystem of AGORA2 Cutibacterium acnes HL110PA1, a genome-scale metabolic model of Cutibacterium acnes HL110PA1, version 2.01: 20 reactions and 9 genes.

1. S-adenosylmethione:2-demthylmenaquinole methyltransferase (menaquinone 8), EC 2.1.1.163
   2-Demethylmenaquinol 8 + S-Adenosyl-L-methionine => S-Adenosyl-L-homocysteine + H+ + Menaquinol 8  (cytosol)

2. S-adenosylmethione:2-demthylmenaquinone methyltransferase (menaquinone 8)
   2-Demethylmenaquinone 8 + S-Adenosyl-L-methionine <=> S-Adenosyl-L-homocysteine + H+ + Menaquinone 8  (cytosol)
   Genes: 765077.3.585.peg

3. Chorismate pyruvate lyase, EC 4.1.3.40
   chorismate => 4-hydroxybenzoate + Pyruvate  (cytosol)

4. Hydroxybenzoate octaprenyltransferase, EC 2.5.1.39
   4-hydroxybenzoate + all-trans-Octaprenyl diphosphate => 3-Octaprenyl-4-hydroxybenzoate + Diphosphate  (cytosol)

5. Octaprenyl-hydroxybenzoate decarboxylase, EC 4.1.1.-
   3-Octaprenyl-4-hydroxybenzoate + H+ => 2-Octaprenylphenol + CO2  (cytosol)

6. 2-Octaprenylphenol hydroxylase (anaerobic)
   2-Octaprenylphenol + 2 ATP + 3 H2O + NAD+ => 2-Octaprenyl-6-hydroxyphenol + 2 ADP + 3 H+ + NADH + 2 phosphate  (cytosol)

7. 2-octaprenyl-6-hydroxyphenol methylase, EC 2.1.1.222, 2.1.1.64
   2-Octaprenyl-6-hydroxyphenol + S-Adenosyl-L-methionine => 2-Octaprenyl-6-methoxyphenol + S-Adenosyl-L-homocysteine + H+  (cytosol)

8. 2-octaprenyl-6-methoxyphenol hydroxylase (anaerobic), EC 1.14.13.-
   2-Octaprenyl-6-methoxyphenol + 2 ATP + 3 H2O + NAD+ => 2-Octaprenyl-6-methoxy-1,4-benzoquinol + 2 ADP + 3 H+ + NADH + 2 phosphate  (cytosol)

9. 2-Octaprenyl-6-methoxy-benzoquinol methylase, EC 2.1.1.201
   2-Octaprenyl-6-methoxy-1,4-benzoquinol + S-Adenosyl-L-methionine => 2-Octaprenyl-3-methyl-6-methoxy- 1,4-benzoquinol + S-Adenosyl-L-homocysteine + H+  (cytosol)

10. 2-Octaprenyl-3-methyl-6-methoxy-1,4-benzoquinol hydroxylase (anaerobic), EC 1.14.13.-
   2-Octaprenyl-3-methyl-6-methoxy- 1,4-benzoquinol + 2 ATP + 3 H2O + NAD+ => 2-Octaprenyl-3-methyl-5-hydroxy-6-methoxy-1,4-benzoquinol + 2 ADP + 3 H+ + NADH + 2 phosphate  (cytosol)

11. 3-Dimethylubiquinonol 3-methyltransferase, EC 2.1.1.64
   2-Octaprenyl-3-methyl-5-hydroxy-6-methoxy-1,4-benzoquinol + S-Adenosyl-L-methionine => S-Adenosyl-L-homocysteine + H+ + Ubiquinol-8  (cytosol)

12. isochorismate synthase, EC 5.4.99.6
   chorismate <=> Isochorismate  (cytosol)
   Genes: 765077.3.2094.peg

13. 2-succinyl-5-enolpyruvyl-6-hydroxy-3-cyclohexene-1-carboxylic-acid synthase, EC 2.2.1.9
   2-Oxoglutarate + H+ + Isochorismate => 2-Succinyl-5-enolpyruvyl-6-hydroxy-3-cyclohexene-1-carboxylate + CO2  (cytosol)
   Genes: 765077.3.2095.peg

14. 2-succinyl-6-hydroxy-2,4-cyclohexadiene-1-carboxylate synthase, EC 4.2.99.20
   2-Succinyl-5-enolpyruvyl-6-hydroxy-3-cyclohexene-1-carboxylate => 2-Succinyl-6-hydroxy-2,4-cyclohexadiene-1-carboxylate + Pyruvate  (cytosol)

15. O-succinylbenzoate-CoA synthase, EC 4.2.1.-
   2-Succinyl-6-hydroxy-2,4-cyclohexadiene-1-carboxylate => H2O + o-Succinylbenzoate  (cytosol)
   Genes: 765077.3.2096.peg

16. o-succinylbenzoate-CoA ligase, EC 6.2.1.26
   ATP + CoA + o-Succinylbenzoate => AMP + Diphosphate + O-Succinylbenzoyl-CoA  (cytosol)
   Genes: 765077.3.2092.peg

17. 1,4-dihydroxy-2-naphthoyl-CoA synthase
   H+ + O-Succinylbenzoyl-CoA => 1,4-Dihydroxy-2-naphthoyl-CoA + H2O  (cytosol)
   Genes: HMPREF9575_RS01635

18. 1,4-dihydroxy-2-naphthoyl-CoA hydrolase
   1,4-Dihydroxy-2-naphthoyl-CoA + H2O => CoA + 1,4-Dihydroxy-2-naphthoate + H+  (cytosol)
   Genes: 765077.3.2218.peg

19. 1,4-dihydroxy-2-naphthoate octaprenyltransferase
   1,4-Dihydroxy-2-naphthoate + all-trans-Octaprenyl diphosphate => 2-Demethylmenaquinone 8 + CO2 + H+ + Diphosphate  (cytosol)
   Genes: 765077.3.592.peg

20. naphthoate synthase, EC 4.1.3.36
   O-Succinylbenzoyl-CoA => CoA + 1,4-Dihydroxy-2-naphthoate  (cytosol)
   Genes: 765077.3.2091.peg

Genes: 765077.3.585.peg, 765077.3.592.peg, HMPREF9575_RS01635, 765077.3.2094.peg, 765077.3.2218.peg, 765077.3.2091.peg, 765077.3.2095.peg, 765077.3.2092.peg, 765077.3.2096.peg

Subsystem: Ubiquinone and other terpenoid-quinone biosynthesis